# Phosphatidylcholine Biosynthesis PC(14:0/22:0) (SMP0086751, PW087770)

Organism: Rattus norvegicus
Category: Metabolite Pathway / Metabolic
Propagated by homology from PW015107

## Summary
Phosphatidylcholines (PC) are a class of phospholipids that incorporate a phosphocholine headgroup into a diacylglycerol backbone. They are the most abundant phospholipid in eukaryotic cell membranes and has both structural and signalling roles. In eukaryotes, there exist two phosphatidylcholine biosynthesis pathways: the Kennedy pathway and the methylation pathway. The Kennedy pathway begins with the direct phosphorylation of free choline into phosphocholine followed by conversion into CDP-choline and subsequently phosphatidylcholine. It is the major synthesis route in animals. The methylation pathway involves the 3 successive methylations of phosphatidylethanolamine to form phosphatidylcholine. The first reaction of the Kennedy pathway involves the cytosol-localized enzyme choline/ethanolamine kinase catalyzing the conversion of choline into phosphocholine. Second, choline-phosphate cytidylyltransferase, localized to the endoplasmic reticulum membrane, catalyzes the conversion of phosphocholine to CDP-choline. Last, choline/ethanolaminephosphotransferase catalyzes phosphatidylcholine biosynthesis from CDP-choline. It requires either magnesium or manganese ions as cofactors. A parallel Kennedy pathway forms phosphatidylethanolamine from ethanolamine - the only difference being a different enzyme, ethanolamine-phosphate cytidylyltransferase, catalyzing the second step. Phosphatidylethanolamine is also synthesized from phosphatidylserine in the mitochondrial membrane by phosphatidylserine decarboxylase. Phosphatidylethanolamine funnels into the methylation pathway in which phosphatidylethanolamine N-methyltransferase (PEMT) then catalyzes three sequential N-methylation steps to convert phosphatidylethanolamine to phosphatidylcholine. PEMT uses S-adenosyl-L-methionine as a methyl donor.

## Reactions
1. PS(14:0/22:0) => Carbon dioxide + PE(14:0/22:0); catalyst: Phosphatidylserine decarboxylase proenzyme, mitochondrial (Pisd)
2. Transport: PE(14:0/22:0) [Endoplasmic Reticulum Membrane] => PE(14:0/22:0) [Mitochondrial membrane]
3. Transport: PE(14:0/22:0) [Mitochondrial Inner Membrane] => PE(14:0/22:0) [Mitochondrial membrane]
4. S-Adenosylmethionine + PE(14:0/22:0) => S-Adenosylhomocysteine + PE-NMe(14:0/22:0); catalyst: Phosphatidylethanolamine N-methyltransferase (Pemt)
5. PE-NMe(14:0/22:0) + S-Adenosylmethionine => S-Adenosylhomocysteine + PE-NMe2(14:0/22:0); catalyst: Phosphatidylethanolamine N-methyltransferase (Pemt); EC 2.1.1.71
6. S-Adenosylmethionine + PE-NMe2(14:0/22:0) => S-Adenosylhomocysteine + PC(14:0/22:0); catalyst: Phosphatidylethanolamine N-methyltransferase (Pemt); EC 2.1.1.71
7. Transport: PC(14:0/22:0) [Endoplasmic Reticulum Membrane] => PC(14:0/22:0) [Mitochondrial membrane]
8. Ethanolamine + Adenosine triphosphate => Adenosine diphosphate + Hydrogen Ion + O-Phosphoethanolamine; catalyst: Choline/ethanolamine kinase (Chka); EC 2.7.1.82
9. Cytidine triphosphate + O-Phosphoethanolamine => CDP-Ethanolamine + Pyrophosphate; catalyst: Ethanolamine-phosphate cytidylyltransferase (Pcyt2); EC 2.7.7.14
10. DG(14:0/22:0/0:0) + CDP-Ethanolamine => Cytidine monophosphate + PE(14:0/22:0); catalyst: Cholinephosphotransferase 1 (Chpt1)
11. Choline + Adenosine triphosphate => Adenosine diphosphate + Phosphorylcholine; catalyst: Choline/ethanolamine kinase (Chka)
12. Cytidine triphosphate + Phosphorylcholine => CDP-Choline + Pyrophosphate; catalyst: Choline-phosphate cytidylyltransferase (Pcyt1a); EC 2.7.7.15
13. DG(14:0/22:0/0:0) + CDP-Choline => Cytidine monophosphate + Hydrogen Ion + PC(14:0/22:0); catalyst: Cholinephosphotransferase 1 (Chpt1)

## Proteins
Phosphatidylethanolamine N-methyltransferase (Pemt, Q08388); Phosphatidylserine decarboxylase proenzyme, mitochondrial (Pisd, D3ZAW2); Choline-phosphate cytidylyltransferase A (Pcyt1a, P19836); Ethanolamine-phosphate cytidylyltransferase (Pcyt2, O88637); Choline kinase alpha (Chka, Q01134); Cholinephosphotransferase 1 (Chpt1, Q66H21)

## Metabolites
Adenosine diphosphate; Adenosine triphosphate; CDP-Choline; CDP-Ethanolamine; Carbon dioxide; Choline; Cytidine monophosphate; Cytidine triphosphate; DG(14:0/22:0/0:0); Ethanolamine; Hydrogen Ion; O-Phosphoethanolamine; PC(14:0/22:0); PE(14:0/22:0); PE-NMe(14:0/22:0); PE-NMe2(14:0/22:0); PS(14:0/22:0); Phosphorylcholine; Pyrophosphate; S-Adenosylhomocysteine; S-Adenosylmethionine

## References
PMID 10493918, PMID 15489334, PMID 22673903, PMID 2166941, PMID 8381041